Pathway: Nucleotide metabolism - Escherichia coli O104:H4 2009EL-2071 (EAEC)
KEGG pathway eso01232
Organism: Escherichia coli O104:H4 2009EL-2071 (EAEC) (Prokaryotes > Bacteria > Enterobacteria > Escherichia)
Projected from a reference pathway through KEGG orthologs, so not all of it need apply to this organism.
Class: Pathway map

## Deoxyribonucleotide biosynthesis, ADP/GDP/CDP/UDP => dATP/dGTP/dCTP/dUTP (module M00053, complete in this genome)
1. ADP => dADP. dADP + Thioredoxin disulfide + H2O <=> Thioredoxin + ADP (R02017, EC 1.17.4.1). Catalysed by ribonucleoside-diphosphate reductase alpha chain: O3O_17325, O3O_19470; ribonucleoside-diphosphate reductase beta chain: nrdB (O3O_17330), nrdF (O3O_19475).
2. dADP <=> dATP. ATP + dADP <=> ADP + dATP (R01137, EC 2.7.4.6). Catalysed by nucleoside-diphosphate kinase: ndk (O3O_18825).
3. New starting compound: GDP => dGDP. dGDP + Thioredoxin disulfide + H2O <=> GDP + Thioredoxin (R02019, EC 1.17.4.1). Catalysed by ribonucleoside-diphosphate reductase alpha chain: O3O_17325, O3O_19470; ribonucleoside-diphosphate reductase beta chain: nrdB, nrdF.
4. dGDP <=> dGTP. ATP + dGDP <=> ADP + dGTP (R01857, EC 2.7.4.6). Catalysed by nucleoside-diphosphate kinase: ndk.
5. New starting compound: CDP => dCDP. dCDP + Thioredoxin disulfide + H2O <=> Thioredoxin + CDP (R02024, EC 1.17.4.1). Catalysed by ribonucleoside-diphosphate reductase alpha chain: O3O_17325, O3O_19470; ribonucleoside-diphosphate reductase beta chain: nrdB, nrdF.
6. dCDP <=> dCTP. ATP + dCDP <=> ADP + dCTP (R02326, EC 2.7.4.6). Catalysed by nucleoside-diphosphate kinase: ndk.
7. New starting compound: UDP <=> dUDP. dUDP + Thioredoxin disulfide + H2O <=> Thioredoxin + UDP (R02018, EC 1.17.4.1). Catalysed by ribonucleoside-diphosphate reductase alpha chain: O3O_17325, O3O_19470; ribonucleoside-diphosphate reductase beta chain: nrdB, nrdF.
8. dUDP <=> dUTP. ATP + dUDP <=> ADP + dUTP (R02331, EC 2.7.4.6). Catalysed by nucleoside-diphosphate kinase: ndk.

## Pyrimidine deoxyribonucleotide biosynthesis, UDP => dTTP (module M00938, complete in this genome)
1. UDP <=> dUDP. Reaction R02018 (O3O_17325, O3O_19470, nrdB, nrdF), as in step 7 of module M00053.
2. dUDP <=> dUTP. Reaction R02331 (ndk), as in step 8 of module M00053.
3. dUTP => dUMP. dUTP + H2O <=> dUMP + Diphosphate (R02100, EC 3.6.1.23). Catalysed by dUTP diphosphatase: dut (O3O_25030).
4. dUMP => dTMP. dUMP + 5,10-Methylenetetrahydrofolate <=> Dihydrofolate + dTMP (R02101, EC 2.1.1.45). Catalysed by thymidylate synthase: thyA (O3O_20275).
5. dTMP => dTDP. ATP + dTMP <=> ADP + dTDP (R02094, EC 2.7.4.9). Catalysed by dTMP kinase: tmk (O3O_10230).
6. dTDP <=> dTTP. ATP + dTDP <=> ADP + dTTP (R02093, EC 2.7.4.6). Catalysed by nucleoside-diphosphate kinase: ndk.

## Guanine ribonucleotide biosynthesis, IMP => GDP,GTP (module M00050, complete in this genome)
1. IMP => Xanthosine 5'-phosphate. IMP + NAD+ + H2O <=> Xanthosine 5'-phosphate + NADH + H+ (R01130, EC 1.1.1.205). Catalysed by IMP dehydrogenase: O3O_18775.
2. Xanthosine 5'-phosphate => GMP. ATP + Xanthosine 5'-phosphate + Ammonia <=> AMP + Diphosphate + GMP (R01230, EC 6.3.5.2). Catalysed by GMP synthase (glutamine-hydrolysing): guaA (O3O_18770). Alternatively: ATP + Xanthosine 5'-phosphate + L-Glutamine + H2O <=> AMP + Diphosphate + GMP + L-Glutamate (R01231, EC 6.3.5.2). Catalysed by GMP synthase (glutamine-hydrolysing): guaA.
3. GMP <=> GDP. ATP + GMP <=> ADP + GDP (R00332, EC 2.7.4.8). Catalysed by guanylate kinase: gmk (O3O_25070).
4. GDP <=> GTP. ATP + GDP <=> ADP + GTP (R00330, EC 2.7.4.6). Catalysed by nucleoside-diphosphate kinase: ndk.

## Pyrimidine ribonucleotide biosynthesis, UMP => UDP/UTP,CDP/CTP (module M00052, complete in this genome)
1. UMP <=> UDP. ATP + UMP <=> ADP + UDP (R00158, EC 2.7.4.22). Catalysed by uridylate kinase: pyrH (O3O_04665).
2. UDP <=> UTP. ATP + UDP <=> ADP + UTP (R00156, EC 2.7.4.6). Catalysed by nucleoside-diphosphate kinase: ndk.
3. UTP => CTP. ATP + UTP + Ammonia <=> ADP + Orthophosphate + CTP (R00571, EC 6.3.4.2). Catalysed by CTP synthase: pyrG (O3O_20040). Alternatively: ATP + UTP + L-Glutamine + H2O <=> ADP + Orthophosphate + CTP + L-Glutamate (R00573, EC 6.3.4.2). Catalysed by CTP synthase: pyrG.
4. CTP <=> CDP. ATP + CDP <=> ADP + CTP (R00570, EC 2.7.4.6). Catalysed by nucleoside-diphosphate kinase: ndk.

## Adenine ribonucleotide degradation, AMP => Urate (module M00958, complete in this genome)
1. AMP => IMP. Reaction R00181. No gene is listed for this step.
2. IMP => Inosine. IMP + H2O <=> Inosine + Orthophosphate (R01126, EC 3.1.3.5, 3.1.3.-). Catalysed by 5'-nucleotidase: O3O_07030; 5'/3'-nucleotidase: surE (O3O_19840); 5'-nucleotidase / UDP-sugar diphosphatase: ushA (O3O_06205); GMP/IMP 5'-nucleotidase: O3O_23575.
3. From the substrate of step 1: AMP => Adenosine. AMP + H2O <=> Adenosine + Orthophosphate (R00183, EC 3.1.3.5). Catalysed by 5'-nucleotidase: O3O_07030; 5'/3'-nucleotidase: surE; 5'-nucleotidase / UDP-sugar diphosphatase: ushA.
4. Adenosine => Inosine. Adenosine + H2O <=> Inosine + Ammonia (R01560, EC 3.5.4.4). Catalysed by adenosine deaminase: O3O_13515; purine-nucleoside/S-methyl-5'-thioadenosine phosphorylase / adenosine deaminase: O3O_19195.
5. Inosine <=> Hypoxanthine. Inosine + Orthophosphate <=> Hypoxanthine + alpha-D-Ribose 1-phosphate (R01863, EC 2.4.2.1). Catalysed by purine-nucleoside phosphorylase: O3O_18280; purine-nucleoside phosphorylase: deoD (O3O_03755); purine-nucleoside/S-methyl-5'-thioadenosine phosphorylase / adenosine deaminase: O3O_19195; purine/pyrimidine-nucleoside phosphorylase: O3O_05740.
6. Hypoxanthine => Xanthine. Hypoxanthine + NAD+ + H2O <=> Xanthine + NADH + H+ (R01768, EC 1.17.1.4). Catalysed by xanthine dehydrogenase molybdenum-binding subunit: O3O_20510; xanthine dehydrogenase YagR molybdenum-binding subunit: O3O_05220; xanthine dehydrogenase YagS FAD-binding subunit: O3O_05225; xanthine dehydrogenase FAD-binding subunit: O3O_20515; xanthine dehydrogenase iron-sulfur-binding subunit: O3O_20520; xanthine dehydrogenase YagT iron-sulfur-binding subunit: O3O_05230.
7. Xanthine => Urate. Xanthine + NAD+ + H2O <=> Urate + NADH + H+ (R02103, EC 1.17.1.4). Catalysed by xanthine dehydrogenase molybdenum-binding subunit: O3O_20510; xanthine dehydrogenase YagR molybdenum-binding subunit: O3O_05220; xanthine dehydrogenase YagS FAD-binding subunit: O3O_05225; xanthine dehydrogenase FAD-binding subunit: O3O_20515; xanthine dehydrogenase iron-sulfur-binding subunit: O3O_20520; xanthine dehydrogenase YagT iron-sulfur-binding subunit: O3O_05230.

## Adenine ribonucleotide biosynthesis, IMP => ADP,ATP (module M00049, complete in this genome)
1. IMP => N6-(1,2-Dicarboxyethyl)-AMP. GTP + IMP + L-Aspartate <=> GDP + Orthophosphate + N6-(1,2-Dicarboxyethyl)-AMP (R01135, EC 6.3.4.4). Catalysed by adenylosuccinate synthase: O3O_02625.
2. N6-(1,2-Dicarboxyethyl)-AMP => AMP. N6-(1,2-Dicarboxyethyl)-AMP <=> Fumarate + AMP (R01083, EC 4.3.2.2). Catalysed by adenylosuccinate lyase: O3O_10715.
3. AMP <=> ADP. ATP + AMP <=> 2 ADP (R00127, EC 2.7.4.3). Catalysed by adenylate kinase: adk (O3O_06175).
4. ADP <=> ATP. ATP + NDP <=> ADP + Nucleoside triphosphate (R00331, EC 2.7.4.6). Catalysed by nucleoside-diphosphate kinase: ndk.

## Guanine ribonucleotide degradation, GMP => Urate (module M00959, complete in this genome)
1. GMP => Guanosine. GMP + H2O <=> Guanosine + Orthophosphate (R01227, EC 3.1.3.5, 3.1.3.-). Catalysed by 5'-nucleotidase: O3O_07030; 5'/3'-nucleotidase: surE; 5'-nucleotidase / UDP-sugar diphosphatase: ushA; GMP/IMP 5'-nucleotidase: O3O_23575.
2. Guanosine <=> Guanine. Guanosine + Orthophosphate <=> Guanine + alpha-D-Ribose 1-phosphate (R02147, EC 2.4.2.1). Catalysed by purine-nucleoside phosphorylase: O3O_18280; purine-nucleoside phosphorylase: deoD; purine-nucleoside/S-methyl-5'-thioadenosine phosphorylase / adenosine deaminase: O3O_19195; purine/pyrimidine-nucleoside phosphorylase: O3O_05740.
3. Guanine => Xanthine. Guanine + H2O <=> Xanthine + Ammonia (R01676, EC 3.5.4.3). Catalysed by guanine deaminase: O3O_20595.
4. Xanthine => Urate. Reaction R02103 (O3O_20510, O3O_05220, O3O_05225, O3O_20515, O3O_20520, O3O_05230), as in step 7 of module M00958.

## Further reactions
- AMP => Adenine. AMP + H2O <=> Adenine + D-Ribose 5-phosphate (R00182, EC 3.2.2.4). Catalysed by AMP nucleosidase: O3O_15980; pyrimidine/purine-5'-nucleotide nucleosidase: O3O_20130.
- Adenine <=> AMP. AMP + Diphosphate <=> Adenine + 5-Phospho-alpha-D-ribose 1-diphosphate (R00190, EC 2.4.2.7). Catalysed by adenine phosphoribosyltransferase: O3O_06150.
- Adenine => Hypoxanthine. Adenine + H2O <=> Hypoxanthine + Ammonia (R01244, EC 3.5.4.2). Catalysed by adenine deaminase: O3O_25405.
- Hypoxanthine => IMP. IMP + Diphosphate <=> Hypoxanthine + 5-Phospho-alpha-D-ribose 1-diphosphate (R01132, EC 2.4.2.8). Catalysed by hypoxanthine phosphoribosyltransferase: O3O_04445.
- GMP => IMP. IMP + Ammonia + NADP+ <=> GMP + NADPH + H+ (R01134, EC 1.7.1.7). Catalysed by GMP reductase: O3O_04345.
- dGTP => Deoxyguanosine. dGTP + H2O <=> Deoxyguanosine + Triphosphate (R01856, EC 3.1.5.1). Catalysed by dGTPase: dgt (O3O_04620).
- dGMP => Deoxyguanosine. dGMP + H2O <=> Deoxyguanosine + Orthophosphate (R01968, EC 3.1.3.5, 3.1.3.89). Catalysed by 5'-nucleotidase: O3O_07030; 5'/3'-nucleotidase: surE; 5'-nucleotidase: O3O_15305; 5'-deoxynucleotidase: O3O_17590; 5'-nucleotidase / UDP-sugar diphosphatase: ushA.
- Deoxyguanosine <=> Guanine. Deoxyguanosine + Orthophosphate <=> Guanine + 2-Deoxy-D-ribose 1-phosphate (R01969, EC 2.4.2.1). Catalysed by purine-nucleoside phosphorylase: O3O_18280; purine-nucleoside phosphorylase: deoD.
- Guanine => GMP. GMP + Diphosphate <=> Guanine + 5-Phospho-alpha-D-ribose 1-diphosphate (R01229, EC 2.4.2.22, 2.4.2.8). Catalysed by hypoxanthine phosphoribosyltransferase: O3O_04445; xanthine phosphoribosyltransferase: O3O_05105.
- dGMP <=> dGDP. ATP + dGMP <=> ADP + dGDP (R02090, EC 2.7.4.8). Catalysed by guanylate kinase: gmk.
- CMP => Cytosine. CMP + H2O <=> Cytosine + D-Ribose 5-phosphate (R00510, EC 3.2.2.10). Catalysed by pyrimidine/purine-5'-nucleotide nucleosidase: O3O_20130.
- Cytosine => Uracil. Cytosine + H2O <=> Uracil + Ammonia (R00974, EC 3.5.4.1). Catalysed by cytosine/creatinine deaminase: O3O_05505.
- Uracil => UMP. UMP + Diphosphate <=> Uracil + 5-Phospho-alpha-D-ribose 1-diphosphate (R00966, EC 2.4.2.9). Catalysed by uracil phosphoribosyltransferase: upp (O3O_18720).
- UMP => Uridine. UMP + H2O <=> Uridine + Orthophosphate (R00963, EC 3.1.3.5, 3.1.3.-). Catalysed by 5'-nucleotidase: O3O_07030; 5'/3'-nucleotidase: surE; pyrimidine 5'-nucleotidase: O3O_03700; 5'-nucleotidase / UDP-sugar diphosphatase: ushA.
- Uridine => UMP. ATP + Uridine <=> ADP + UMP (R00964, EC 2.7.1.48). Catalysed by uridine kinase: O3O_16525.
- UMP => Uracil. UMP + H2O <=> Uracil + D-Ribose 5-phosphate (R12955, EC 3.2.2.10). Catalysed by pyrimidine/purine-5'-nucleotide nucleosidase: O3O_20130.
- Uridine => UMP. GTP + Uridine <=> GDP + UMP (R00968, EC 2.7.1.48). Catalysed by uridine kinase: O3O_16525.
- Uridine => Uracil. Uridine + H2O <=> Uracil + D-Ribose (R01080, EC 3.2.2.8). Catalysed by pyrimidine-specific ribonucleoside hydrolase: rihA (O3O_06960); ribosylpyrimidine nucleosidase: rihB (O3O_17000); non-specific riboncleoside hydrolase: O3O_03985.
- Uridine <=> Uracil. Uridine + Orthophosphate <=> Uracil + alpha-D-Ribose 1-phosphate (R01876, EC 2.4.2.2, 2.4.2.3). Catalysed by uridine phosphorylase: O3O_00635; purine/pyrimidine-nucleoside phosphorylase: O3O_05740.
- CMP => Cytidine. CMP + H2O <=> Cytidine + Orthophosphate (R00511, EC 3.1.3.5, 3.1.3.-). Catalysed by 5'-nucleotidase: O3O_07030; 5'/3'-nucleotidase: surE; pyrimidine 5'-nucleotidase: O3O_03700; 5'-nucleotidase / UDP-sugar diphosphatase: ushA.
- Cytidine => CMP. ATP + Cytidine <=> ADP + CMP (R00513, EC 2.7.1.48). Catalysed by uridine kinase: O3O_16525.
- CMP <=> CDP. ATP + CMP <=> ADP + CDP (R00512, EC 2.7.4.25). Catalysed by CMP/dCMP kinase: cmk (O3O_08490).
- Cytidine => CMP. GTP + Cytidine <=> GDP + CMP (R00517, EC 2.7.1.48). Catalysed by uridine kinase: O3O_16525.
- Cytidine => Uridine. Cytidine + H2O <=> Uridine + Ammonia (R01878, EC 3.5.4.5). Catalysed by cytidine deaminase: O3O_16905.
- Cytidine => Cytosine. Cytidine + H2O <=> Cytosine + D-Ribose (R02137, EC 3.2.2.8). Catalysed by pyrimidine-specific ribonucleoside hydrolase: rihA; ribosylpyrimidine nucleosidase: rihB; non-specific riboncleoside hydrolase: O3O_03985.
- Cytidine <=> Cytosine. Cytidine + Orthophosphate <=> Cytosine + alpha-D-Ribose 1-phosphate (R02296, EC 2.4.2.2). Catalysed by purine/pyrimidine-nucleoside phosphorylase: O3O_05740.
- dCTP => dCMP. dCTP + H2O <=> dCMP + Diphosphate (R01668, EC 3.6.1.65). Catalysed by (d)CTP diphosphatase: O3O_14450.
- dUMP => dUDP. ATP + dUMP <=> ADP + dUDP (R02098, EC 2.7.4.9). Catalysed by dTMP kinase: tmk.
- dUMP => Deoxyuridine. dUMP + H2O <=> Deoxyuridine + Orthophosphate (R02102, EC 3.1.3.5, 3.1.3.89, 3.1.3.-). Catalysed by 5'-nucleotidase: O3O_07030; 5'/3'-nucleotidase: surE; 5'-nucleotidase: O3O_15305; 5'-deoxynucleotidase: O3O_17590; pyrimidine 5'-nucleotidase: O3O_03700; 5'-nucleotidase / UDP-sugar diphosphatase: ushA.
- Deoxyuridine => dUMP. ATP + Deoxyuridine <=> ADP + dUMP (R02099, EC 2.7.1.21). Catalysed by thymidine kinase: O3O_11155.
- dCMP => Deoxycytidine. dCMP + H2O <=> Deoxycytidine + Orthophosphate (R01664, EC 3.1.3.5, 3.1.3.89, 3.1.3.-). Catalysed by 5'-nucleotidase: O3O_07030; 5'/3'-nucleotidase: surE; 5'-nucleotidase: O3O_15305; 5'-deoxynucleotidase: O3O_17590; pyrimidine 5'-nucleotidase: O3O_03700; 5'-nucleotidase / UDP-sugar diphosphatase: ushA.
- dCMP <=> dCDP. ATP + dCMP <=> ADP + dCDP (R01665, EC 2.7.4.25). Catalysed by CMP/dCMP kinase: cmk.
- Deoxycytidine => Deoxyuridine. Deoxycytidine + H2O <=> Deoxyuridine + Ammonia (R02485, EC 3.5.4.5). Catalysed by cytidine deaminase: O3O_16905.
- dCTP => dUTP. dCTP + H2O <=> dUTP + Ammonia (R02325, EC 3.5.4.13). Catalysed by dCTP deaminase: dcd (O3O_16520).
- dTMP => Thymidine. dTMP + H2O <=> Thymidine + Orthophosphate (R01569, EC 3.1.3.5, 3.1.3.89, 3.1.3.-). Catalysed by 5'-nucleotidase: O3O_07030; 5'/3'-nucleotidase: surE; 5'-nucleotidase: O3O_15305; 5'-deoxynucleotidase: O3O_17590; pyrimidine 5'-nucleotidase: O3O_03700; 5'-nucleotidase / UDP-sugar diphosphatase: ushA.
- Thymidine => dTMP. ATP + Thymidine <=> ADP + dTMP (R01567, EC 2.7.1.21). Catalysed by thymidine kinase: O3O_11155.
- dTMP => Thymine. dTMP + H2O <=> Thymine + 2-Deoxy-D-ribose 1-phosphate (R12956, EC 3.2.2.10). Catalysed by pyrimidine/purine-5'-nucleotide nucleosidase: O3O_20130.
- Thymidine <=> Thymine. Thymidine + Orthophosphate <=> Thymine + 2-Deoxy-D-ribose 1-phosphate (R01570, EC 2.4.2.2, 2.4.2.4). Catalysed by thymidine phosphorylase: deoA (O3O_03745); purine/pyrimidine-nucleoside phosphorylase: O3O_05740.
- dTTP => dTMP. dTTP + H2O <=> dTMP + Diphosphate (R11323, EC 3.6.1.9, 3.6.1.-). Catalysed by nucleoside triphosphate diphosphatase: mazG (O3O_20045); nucleoside triphosphate pyrophosphatase: O3O_22915.
- Inosine <=> IMP. ATP + Inosine <=> ADP + IMP (R01131, EC 2.7.1.73). Catalysed by inosine kinase: O3O_06190.
- Adenosine <=> Adenine. Adenosine + Orthophosphate <=> Adenine + alpha-D-Ribose 1-phosphate (R01561, EC 2.4.2.1). Catalysed by purine-nucleoside phosphorylase: O3O_18280; purine-nucleoside phosphorylase: deoD; purine-nucleoside/S-methyl-5'-thioadenosine phosphorylase / adenosine deaminase: O3O_19195; purine/pyrimidine-nucleoside phosphorylase: O3O_05740.
- Xanthine => Xanthosine 5'-phosphate. Xanthosine 5'-phosphate + Diphosphate <=> Xanthine + 5-Phospho-alpha-D-ribose 1-diphosphate (R02142, EC 2.4.2.22, 2.4.2.8). Catalysed by hypoxanthine phosphoribosyltransferase: O3O_04445; xanthine phosphoribosyltransferase: O3O_05105.
- Xanthosine 5'-phosphate => Xanthosine. Xanthosine 5'-phosphate + H2O <=> Xanthosine + Orthophosphate (R02719, EC 3.1.3.5). Catalysed by 5'-nucleotidase: O3O_07030; 5'/3'-nucleotidase: surE; 5'-nucleotidase / UDP-sugar diphosphatase: ushA.
- Xanthosine <=> Xanthine. Xanthosine + Orthophosphate <=> Xanthine + alpha-D-Ribose 1-phosphate (R02297, EC 2.4.2.1). Catalysed by purine-nucleoside phosphorylase: O3O_18280; purine-nucleoside phosphorylase: deoD; purine/pyrimidine-nucleoside phosphorylase: O3O_05740.
- ATP => AMP. ATP + H2O <=> AMP + Diphosphate (R00087, EC 3.6.1.9). Catalysed by nucleoside triphosphate diphosphatase: mazG.
- ATP => dATP. ATP + Formate <=> dATP + CO2 + H2O (R11634, EC 1.1.98.6). Catalysed by ribonucleoside-triphosphate reductase (formate): O3O_02935.
- GTP => GMP. GTP + H2O <=> GMP + Diphosphate (R00426, EC 3.6.1.9). Catalysed by nucleoside triphosphate diphosphatase: mazG.
- GTP => dGTP. GTP + Formate <=> dGTP + CO2 + H2O (R11633, EC 1.1.98.6). Catalysed by ribonucleoside-triphosphate reductase (formate): O3O_02935.
- UTP => UMP. UTP + H2O <=> UMP + Diphosphate (R00662, EC 3.6.1.9, 3.6.1.-). Catalysed by nucleoside triphosphate diphosphatase: mazG; nucleoside triphosphate pyrophosphatase: O3O_22915; UTP pyrophosphatase: O3O_22115.
- UTP => dUTP. UTP + Formate <=> dUTP + CO2 + H2O (R11635, EC 1.1.98.6). Catalysed by ribonucleoside-triphosphate reductase (formate): O3O_02935.
- CTP => CMP. CTP + H2O <=> CMP + Diphosphate (R00515, EC 3.6.1.65, 3.6.1.9, 3.6.1.-). Catalysed by nucleoside triphosphate diphosphatase: mazG; nucleoside triphosphate pyrophosphatase: O3O_22915; (d)CTP diphosphatase: O3O_14450.
- CTP => dCTP. CTP + Formate <=> dCTP + CO2 + H2O (R11636, EC 1.1.98.6). Catalysed by ribonucleoside-triphosphate reductase (formate): O3O_02935.
- Guanosine <=> GMP. ATP + Guanosine <=> ADP + GMP (R01228, EC 2.7.1.73). Catalysed by inosine kinase: O3O_06190.
- XTP => Xanthosine 5'-phosphate. XTP + H2O <=> Xanthosine 5'-phosphate + Diphosphate (R02720, EC 3.6.1.66). Catalysed by XTP/dITP diphosphohydrolase: O3O_20970.
- dIDP <=> dITP. ATP + dIDP <=> ADP + dITP (R03530, EC 2.7.4.6). Catalysed by nucleoside-diphosphate kinase: ndk.
- dITP => 2'-Deoxyinosine 5'-phosphate. dITP + H2O <=> 2'-Deoxyinosine 5'-phosphate + Diphosphate (R03531, EC 3.6.1.66). Catalysed by XTP/dITP diphosphohydrolase: O3O_20970.
- 2'-Deoxyinosine 5'-phosphate => Deoxyinosine. 2'-Deoxyinosine 5'-phosphate + H2O <=> Deoxyinosine + Orthophosphate (R12958, EC 3.1.3.5, 3.1.3.89). Catalysed by 5'-nucleotidase: O3O_07030; 5'/3'-nucleotidase: surE; 5'-nucleotidase: O3O_15305; 5'-deoxynucleotidase: O3O_17590; 5'-nucleotidase / UDP-sugar diphosphatase: ushA.
- Deoxyinosine <=> Hypoxanthine. Deoxyinosine + Orthophosphate <=> Hypoxanthine + 2-Deoxy-D-ribose 1-phosphate (R02748, EC 2.4.2.1). Catalysed by purine-nucleoside phosphorylase: O3O_18280; purine-nucleoside phosphorylase: deoD.
- XTP => XDP. XTP + H2O <=> XDP + Orthophosphate (R12589, EC 3.6.1.73). Catalysed by inosine/xanthosine triphosphatase: O3O_03805.
- ITP => IDP. ITP + H2O <=> IDP + Orthophosphate (R00719, EC 3.6.1.73). Catalysed by inosine/xanthosine triphosphatase: O3O_03805.
- IDP <=> ITP. ATP + IDP <=> ADP + ITP (R00722, EC 2.7.4.6). Catalysed by nucleoside-diphosphate kinase: ndk.
- dAMP <=> dADP. ATP + dAMP <=> ADP + dADP (R01547, EC 2.7.4.3). Catalysed by adenylate kinase: adk.
- dAMP => Deoxyadenosine. dAMP + H2O <=> Deoxyadenosine + Orthophosphate (R02088, EC 3.1.3.5, 3.1.3.89). Catalysed by 5'-nucleotidase: O3O_07030; 5'/3'-nucleotidase: surE; 5'-nucleotidase: O3O_15305; 5'-deoxynucleotidase: O3O_17590; 5'-nucleotidase / UDP-sugar diphosphatase: ushA.
- Deoxyadenosine => Deoxyinosine. Deoxyadenosine + H2O <=> Deoxyinosine + Ammonia (R02556, EC 3.5.4.4). Catalysed by adenosine deaminase: O3O_13515.
- Deoxyadenosine <=> Adenine. Deoxyadenosine + Orthophosphate <=> Adenine + 2-Deoxy-D-ribose 1-phosphate (R02557, EC 2.4.2.1). Catalysed by purine-nucleoside phosphorylase: O3O_18280; purine-nucleoside phosphorylase: deoD.

## Modules complete in this genome
- Adenine ribonucleotide biosynthesis, IMP => ADP,ATP (M00049)
- Guanine ribonucleotide biosynthesis, IMP => GDP,GTP (M00050)
- Pyrimidine ribonucleotide biosynthesis, UMP => UDP/UTP,CDP/CTP (M00052)
- Deoxyribonucleotide biosynthesis, ADP/GDP/CDP/UDP => dATP/dGTP/dCTP/dUTP (M00053)
- Pyrimidine deoxyribonucleotide biosynthesis, UDP => dTTP (M00938)
- Guanine ribonucleotide degradation, GMP => Urate (M00959)
- Adenine ribonucleotide degradation, AMP => Urate (M00958)
